Glycerophospholipid metabolism in Staphylococcus aureus M1223
Subsystem of AGORA2 Staphylococcus aureus M1223, a genome-scale metabolic model of Staphylococcus aureus M1223, version 2.01. It holds 161 reactions and 23 genes.

reaction | equation | compartment | EC | gene rule | PMID
14-methyl-hexa-decanoyl-ACP[acyl-carrier-protein] transferase | 14-methyl-hexa-decanoyl-ACP + Coenzyme A <-> acyl carrier protein + fa12coa,Anteiso-C17:0 CoA Anteisoheptadecanoyl-CoA | cytosol | 2.3.1.180 | WWA_RS12945 | -
2-methylbutanoyl-CoA[acyl-carrier-protein] transferase | 2-methylbutanoyl-CoA(4-) + acyl carrier protein <-> 2-methylbutanoyl-ACP,2-methylbutyryl-ACP + Coenzyme A | cytosol | 2.3.1.180 | WWA_RS12945 | -
12-methyl-tetra-decanoyl-ACP[acyl-carrier-protein] transferase | 12-methyl-tetra-decanoyl-ACP + Coenzyme A <-> acyl carrier protein + fa4coa,Anteiso-C15:0 CoA Anteisopentadecanoyl-CoA | cytosol | 2.3.1.180 | WWA_RS12945 | -
2-methylpropionyl-CoA[acyl-carrier-protein] transferase | acyl carrier protein + isobutyryl-CoA(4-) <-> 2-methylpropionyl-ACP,isobutyryl-ACP + Coenzyme A | cytosol | 2.3.1.180 | WWA_RS12945 | -
14-methyl-pentadecanoyl-ACP[acyl-carrier-protein] transferase | 14-methyl-pentadecanoyl-ACP + Coenzyme A <-> acyl carrier protein + fa6coa,Iso-C16:0 CoA Isohexadecanoyl-CoA | cytosol | 2.3.1.180 | WWA_RS12945 | -
15-methyl-hexa-decanoyl-ACP[acyl-carrier-protein] transferase | 15-methyl-hexa-decanoyl-ACP + Coenzyme A <-> acyl carrier protein + fa11coa, Iso-C17:0 CoA Isoheptadecanoyl-CoA | cytosol | 2.3.1.180 | WWA_RS12945 | -
13-methyl-tetra-decanoyl-ACP[acyl-carrier-protein] transferase | 13-methyl-tetra-decanoyl-ACP + Coenzyme A <-> acyl carrier protein + fa3coa,Iso-C15:0 CoA Isopentadecanoyl-CoA | cytosol | 2.3.1.180 | WWA_RS12945 | -
12-methyl-tridecanoyl-ACP[acyl-carrier-protein] transferase | 12-methyl-tridecanoyl-ACP + Coenzyme A <-> acyl carrier protein + fa1coa,Iso-C14:0 CoA Isotetradecanoyl-CoA | cytosol | 2.3.1.180 | WWA_RS12945 | -
3-methylbutanoyl-CoA[acyl-carrier-protein] transferase | acyl carrier protein + Isovaleryl-CoA <-> 3-methylbutanoyl-ACP,isovaleryl-ACP + Coenzyme A | cytosol | 2.3.1.180 | WWA_RS12945 | -
hexadecanoyl-ACP[acyl-carrier-protein] transferase | Coenzyme A + Palmitoyl-ACP (n-C16:0ACP) <-> acyl carrier protein + Palmitoyl-CoA (n-C16:0CoA) | cytosol | 2.3.1.180 | WWA_RS12945 | -
stearyl-ACP[acyl-carrier-protein] transferase | Coenzyme A + Octadecanoyl-ACP (n-C18:0ACP) <-> acyl carrier protein + Stearoyl-CoA (n-C18:0CoA) | cytosol | 2.3.1.180 | WWA_RS12945 | -
tetradecanoyl-ACP[acyl-carrier-protein] transferase | Coenzyme A + Myristoyl-ACP (n-C14:0ACP) <-> acyl carrier protein + Tetradecanoyl-CoA (n-C14:0CoA) | cytosol | 2.3.1.180 | WWA_RS12945 | -
myristoyl-1-acylglycerol-3-phosphate O-acyltransferase | 1-tetradecanoyl-sn-glycerol 3-phosphate + Tetradecanoyl-CoA (n-C14:0CoA) -> Coenzyme A + 1,2-ditetradecanoyl-sn-glycerol 3-phosphate | cytosol | 2.3.1.51 | WWA_RS15750 | -
CDP-diacylglycerol synthetase (n-C14:0) | CTP + proton + 1,2-ditetradecanoyl-sn-glycerol 3-phosphate -> CDP-1,2-ditetradecanoylglycerol + Diphosphate | cytosol | 2.7.7.41 | WWA_RS13110 | -
Phosphatidylglycerol synthase (n-C14:0) | CDP-1,2-ditetradecanoylglycerol + Glycerol 3-phosphate -> CMP + proton + Phosphatidylglycerophosphate (ditetradecanoyl, n-C14:0) | cytosol | 2.7.8.5 | WWA_RS13220 | -
stearoyl-1-acylglycerol-3-phosphate O-acyltransferase | 1-octadecanoyl-sn-glycerol 3-phosphate + Stearoyl-CoA (n-C18:0CoA) -> Coenzyme A + 1,2-dioctadecanoyl-sn-glycerol 3-phosphate | cytosol | 2.3.1.51 | WWA_RS15750 | -
CDP-diacylglycerol synthetase (n-C18:0) | CTP + proton + 1,2-dioctadecanoyl-sn-glycerol 3-phosphate -> CDP-1,2-dioctadecanoylglycerol + Diphosphate | cytosol | 2.7.7.41 | WWA_RS13110 | -
Phosphatidylglycerol synthase (n-C18:0) | CDP-1,2-dioctadecanoylglycerol + Glycerol 3-phosphate -> CMP + proton + Phosphatidylglycerophosphate (dioctadecanoyl, n-C18:0) | cytosol | 2.7.8.5 | WWA_RS13220 | -
phosphatidylglycerol phosphate phosphatase (n-C18:0) | Water + Phosphatidylglycerophosphate (dioctadecanoyl, n-C18:0) -> Phosphatidylglycerol (dioctadecanoyl, n-C18:0) + hydrogenphosphate | cytosol | 3.1.3.27 | - | -
stearoyl-cardiolipin synthase | 2 Phosphatidylglycerol (dioctadecanoyl, n-C18:0) <-> cardiolipin (tetraoctadecanoyl, n-C18:0) + Glycerol | cytosol | 2.7.8.- | WWA_RS13515 or WWA_RS17705 | -
myristoyl-cardiolipin synthase | 2 Phosphatidylglycerol (ditetradecanoyl, n-C14:0) <-> cardiolipin (tetratetradecanoyl, n-C14:0) + Glycerol | cytosol | 2.7.8.- | WWA_RS17705 or WWA_RS13515 | -
palmitoyl-cardiolipin synthase | 2 Phosphatidylglycerol (dihexadecanoyl, n-C16:0) <-> cardiolipin (tetrahexadecanoyl, n-C16:0) + Glycerol | cytosol | 2.7.8.- | WWA_RS13515 or WWA_RS17705 | -
anteisopentadecanoyl-cardiolipin synthase | 2 Phosphatidylglycerol (12-methyl-tetradecanoyl, anteiso-C15) <-> cardiolipin (12-methyl-tetradecanoyl, anteiso-C15) + Glycerol | cytosol | 2.7.8.- | WWA_RS17705 or WWA_RS13515 | -
anteisoheptadecanoyl-cardiolipin synthase | 2 Phosphatidylglycerol (14-methyl-hexadecanoyl, anteiso-C17) <-> cardiolipin (14-methyl-hexadecanoyl, anteiso-C17) + Glycerol | cytosol | 2.7.8.- | WWA_RS17705 or WWA_RS13515 | -
isotetradecanoyl-cardiolipin synthase | 2 Phosphatidylglycerol (12-methyltridecanoyl, iso-C14) <-> cardiolipin (12-methyl-tridecanoyl, iso-C14) + Glycerol | cytosol | 2.7.8.- | WWA_RS17705 or WWA_RS13515 | -
isopentadecanoyl-cardiolipin synthase | 2 Phosphatidylglycerol (13-methyltetradecanoyl, iso-C15) <-> cardiolipin (13-methyl-tetradecanoyl, iso-C15) + Glycerol | cytosol | 2.7.8.- | WWA_RS17705 or WWA_RS13515 | -
isohexadecanoyl-cardiolipin synthase | 2 Phosphatidylglycerol (14-methylpentadecanoyl, iso-C16) <-> cardiolipin (14-methyl-pentadecanoyl, iso-C16) + Glycerol | cytosol | 2.7.8.- | WWA_RS13515 or WWA_RS17705 | -
isoheptadecanoyl-cardiolipin synthase | 2 Phosphatidylglycerol (15-methyl-hexadecanoyl, iso-C17) <-> cardiolipin (15-methyl-hexadecanoyl, iso-C17) + Glycerol | cytosol | 2.7.8.- | WWA_RS13515 or WWA_RS17705 | -
Glycerol Kinase | ATP + Glycerol -> ADP + Glycerol 3-phosphate + proton | cytosol | 2.7.1.30 | WWA_RS13300 | -
glycerol-3-phosphate acyltransferase (C12:0) | Dodecanoyl-ACP (n-C12:0ACP) + Glycerol 3-phosphate -> 1-acyl-sn-glycerol 3-phosphate(2-) + acyl carrier protein | cytosol | 2.3.1.15 | WWA_RS13685 and WWA_RS12940 | -
1-tetradecanoyl-sn-glycerol 3-phosphate O-acyltransferase (n-C12:0) | 1-acyl-sn-glycerol 3-phosphate(2-) + Dodecanoyl-ACP (n-C12:0ACP) -> acyl carrier protein + 1,2-didodecanoyl-sn-glycerol 3-phosphate | cytosol | 2.3.1.51 | WWA_RS15750 | -
CDP-diacylglycerol synthetase (n-C12:0) | CTP + proton + 1,2-didodecanoyl-sn-glycerol 3-phosphate -> CDP-1,2-didodecanoylglycerol + Diphosphate | cytosol | 2.7.7.41 | WWA_RS13110 | -
Phosphatidylglycerol synthase (n-C12:0) | CDP-1,2-didodecanoylglycerol + Glycerol 3-phosphate -> CMP + proton + Phosphatidylglycerophosphate (didodecanoyl, n-C12:0) | cytosol | 2.7.8.5 | WWA_RS13220 | -
Lysophospholipase L1 (2-acylglycerophosphotidate, n-C12:0) | 1-acyl-sn-glycerol 3-phosphate(2-) + Water -> laurate + Glycerol 3-phosphate + proton | cytosol | 3.1.1.5 | WWA_RS15945 or WWA_RS13310 | -
glycerol-3-phosphate acyltransferase (C14:0) | Glycerol 3-phosphate + Myristoyl-ACP (n-C14:0ACP) -> 1-tetradecanoyl-sn-glycerol 3-phosphate + acyl carrier protein | cytosol | 2.3.1.15 | WWA_RS13685 and WWA_RS12940 | -
1-tetradecanoyl-sn-glycerol 3-phosphate O-acyltransferase (n-C14:0) | 1-tetradecanoyl-sn-glycerol 3-phosphate + Myristoyl-ACP (n-C14:0ACP) -> acyl carrier protein + 1,2-ditetradecanoyl-sn-glycerol 3-phosphate | cytosol | 2.3.1.51 | WWA_RS15750 | -
Lysophospholipase L1 (2-acylglycerophosphotidate, n-C14:0) | 1-tetradecanoyl-sn-glycerol 3-phosphate + Water -> Glycerol 3-phosphate + proton + tetradecanoate (n-C14:0) | cytosol | 3.1.1.5 | WWA_RS13310 or WWA_RS15945 | -
glycerol-3-phosphate acyltransferase (C14:1) | Glycerol 3-phosphate + cis-tetradec-7-enoyl-[acyl-carrier protein] (n-C14:1) -> 1-tetradec-7-enoyl-sn-glycerol 3-phosphate + acyl carrier protein | cytosol | 2.3.1.15 | WWA_RS12940 and WWA_RS13685 | -
1-tetradec-7-enoyl-sn-glycerol 3-phosphate O-acyltransferase (n-C14:1) | 1-tetradec-7-enoyl-sn-glycerol 3-phosphate + cis-tetradec-7-enoyl-[acyl-carrier protein] (n-C14:1) -> acyl carrier protein + 1,2-ditetradec-7-enoyl-sn-glycerol 3-phosphate | cytosol | 2.3.1.51 | WWA_RS15750 | -
CDP-diacylglycerol synthetase (n-C14:1) | CTP + proton + 1,2-ditetradec-7-enoyl-sn-glycerol 3-phosphate -> CDP-1,2-ditetradec-7-enoylglycerol + Diphosphate | cytosol | 2.7.7.41 | WWA_RS13110 | -
Phosphatidylglycerol synthase (n-C14:1) | CDP-1,2-ditetradec-7-enoylglycerol + Glycerol 3-phosphate -> CMP + proton + Phosphatidylglycerophosphate (ditetradec-7-enoyl, n-C14:1) | cytosol | 2.7.8.5 | WWA_RS13220 | -
Lysophospholipase L1 (2-acylglycerophosphotidate, n-C14:1) | 1-tetradec-7-enoyl-sn-glycerol 3-phosphate + Water -> Glycerol 3-phosphate + proton + tetradecenoate (n-C14:1) | cytosol | 3.1.1.5 | WWA_RS15945 or WWA_RS13310 | -
glycerol-3-phosphate acyltransferase (C16:0) | Glycerol 3-phosphate + Palmitoyl-ACP (n-C16:0ACP) -> 1-hexadecanoyl-sn-glycerol 3-phosphate + acyl carrier protein | cytosol | 2.3.1.15 | WWA_RS13685 and WWA_RS12940 | -
palmitoyl-1-acylglycerol-3-phosphate O-acyltransferase | 1-hexadecanoyl-sn-glycerol 3-phosphate + Palmitoyl-CoA (n-C16:0CoA) -> Coenzyme A + 1,2-dihexadecanoyl-sn-glycerol 3-phosphate | cytosol | 2.3.1.51 | WWA_RS15750 | -
CDP-diacylglycerol synthetase (n-C16:0) | CTP + proton + 1,2-dihexadecanoyl-sn-glycerol 3-phosphate -> CDP-1,2-dihexadecanoylglycerol + Diphosphate | cytosol | 2.7.7.41 | WWA_RS13110 | -
Phosphatidylglycerol synthase (n-C16:0) | CDP-1,2-dihexadecanoylglycerol + Glycerol 3-phosphate -> CMP + proton + Phosphatidylglycerophosphate (dihexadecanoyl, n-C16:0) | cytosol | 2.7.8.5 | WWA_RS13220 | -
1-hexadecanoyl-sn-glycerol 3-phosphate O-acyltransferase (n-C16:0) | 1-hexadecanoyl-sn-glycerol 3-phosphate + Palmitoyl-ACP (n-C16:0ACP) -> acyl carrier protein + 1,2-dihexadecanoyl-sn-glycerol 3-phosphate | cytosol | 2.3.1.51 | WWA_RS15750 | -
Lysophospholipase L1 (2-acylglycerophosphotidate, n-C16:0) | 1-hexadecanoyl-sn-glycerol 3-phosphate + Water -> Glycerol 3-phosphate + proton + Hexadecanoate (n-C16:0) | cytosol | 3.1.1.5 | WWA_RS13310 or WWA_RS15945 | -
glycerol-3-phosphate acyltransferase (C16:1) | Glycerol 3-phosphate + cis-hexadec-9-enoyl-[acyl-carrier protein] (n-C16:1) -> 1-hexadec-9-enoyl-sn-glycerol 3-phosphate + acyl carrier protein | cytosol | 2.3.1.15 | WWA_RS13685 and WWA_RS12940 | -
1-hexadec-7-enoyl-sn-glycerol 3-phosphate O-acyltransferase (n-C16:1) | 1-hexadec-9-enoyl-sn-glycerol 3-phosphate + cis-hexadec-9-enoyl-[acyl-carrier protein] (n-C16:1) -> acyl carrier protein + 1,2-dihexadec-9-enoyl-sn-glycerol 3-phosphate | cytosol | 2.3.1.51 | WWA_RS15750 | -
CDP-diacylglycerol synthetase (n-C16:1) | CTP + proton + 1,2-dihexadec-9-enoyl-sn-glycerol 3-phosphate -> CDP-1,2-dihexadec-9-enoylglycerol + Diphosphate | cytosol | 2.7.7.41 | WWA_RS13110 | -
Phosphatidylglycerol synthase (n-C16:1) | CDP-1,2-dihexadec-9-enoylglycerol + Glycerol 3-phosphate -> CMP + proton + Phosphatidylglycerophosphate (dihexadec-9-enoyl, n-C16:1) | cytosol | 2.7.8.5 | WWA_RS13220 | -
Lysophospholipase L1 (2-acylglycerophosphotidate, n-C16:1) | 1-hexadec-9-enoyl-sn-glycerol 3-phosphate + Water -> Glycerol 3-phosphate + proton + Hexadecenoate (n-C16:1) | cytosol | 3.1.1.5 | WWA_RS13310 or WWA_RS15945 | -
glycerol-3-phosphate acyltransferase (C18:0) | Glycerol 3-phosphate + Octadecanoyl-ACP (n-C18:0ACP) -> 1-octadecanoyl-sn-glycerol 3-phosphate + acyl carrier protein | cytosol | 2.3.1.15 | WWA_RS13685 and WWA_RS12940 | -
1-octadecanoyl-sn-glycerol 3-phosphate O-acyltransferase (n-C18:0) | 1-octadecanoyl-sn-glycerol 3-phosphate + Octadecanoyl-ACP (n-C18:0ACP) -> acyl carrier protein + 1,2-dioctadecanoyl-sn-glycerol 3-phosphate | cytosol | 2.3.1.51 | WWA_RS15750 | -
Phosphatidate phosphatase (n-C18:0) | Water + 1,2-dioctadecanoyl-sn-glycerol 3-phosphate -> 1,2-Diacyl-sn-glycerol (dioctadecanoyl, n-C18:0) + hydrogenphosphate | cytosol | 3.1.3.4 | - | -
diacylglycerol kinase (n-C18:0) | 1,2-Diacyl-sn-glycerol (dioctadecanoyl, n-C18:0) + ATP -> ADP + proton + 1,2-dioctadecanoyl-sn-glycerol 3-phosphate | cytosol | 2.7.1.107 | WWA_RS15030 | -
Lysophospholipase L1 (2-acylglycerophosphotidate, n-C18:0) | 1-octadecanoyl-sn-glycerol 3-phosphate + Water -> Glycerol 3-phosphate + proton + octadecanoate (n-C18:0) | cytosol | 3.1.1.5 | WWA_RS15945 or WWA_RS13310 | -
glycerol-3-phosphate acyltransferase (C18:1) | Glycerol 3-phosphate + cis-octadec-11-enoyl-[acyl-carrier protein] (n-C18:1) -> 1-octadec-11-enoyl-sn-glycerol 3-phosphate + acyl carrier protein | cytosol | 2.3.1.15 | WWA_RS12940 and WWA_RS13685 | -
1-octadec-7-enoyl-sn-glycerol 3-phosphate O-acyltransferase (n-C18:1) | 1-octadec-11-enoyl-sn-glycerol 3-phosphate + cis-octadec-11-enoyl-[acyl-carrier protein] (n-C18:1) -> acyl carrier protein + 1,2-dioctadec-11-enoyl-sn-glycerol 3-phosphate | cytosol | 2.3.1.51 | WWA_RS15750 | -
CDP-diacylglycerol synthetase (n-C18:1) | CTP + proton + 1,2-dioctadec-11-enoyl-sn-glycerol 3-phosphate -> CDP-1,2-dioctadec-11-enoylglycerol + Diphosphate | cytosol | 2.7.7.41 | WWA_RS13110 | -
Phosphatidylglycerol synthase (n-C18:1) | CDP-1,2-dioctadec-11-enoylglycerol + Glycerol 3-phosphate -> CMP + proton + Phosphatidylglycerophosphate (dioctadec-11-enoyl, n-C18:1) | cytosol | 2.7.8.5 | WWA_RS13220 | -
Lysophospholipase L1 (2-acylglycerophosphotidate, n-C18:1) | 1-octadec-11-enoyl-sn-glycerol 3-phosphate + Water -> Glycerol 3-phosphate + proton + octadecenoate (n-C18:1) | cytosol | 3.1.1.5 | WWA_RS15945 or WWA_RS13310 | -
anteisopentadecanoyl-glycerol-3-phosphate O-acyltransferase | fa4coa,Anteiso-C15:0 CoA Anteisopentadecanoyl-CoA + Glycerol 3-phosphate + proton -> 1-anteisopentadecanoyl-sn-glycerol 3-phosphate (12-methyl-tetradecanoyl, anteiso-C15) + Coenzyme A | cytosol | 2.3.1.15 | WWA_RS12940 and WWA_RS13685 | -
anteisopentadecanoyl-1-acylglycerol-3-phosphate O-acyltransferase | 1-anteisopentadecanoyl-sn-glycerol 3-phosphate (12-methyl-tetradecanoyl, anteiso-C15) + fa4coa,Anteiso-C15:0 CoA Anteisopentadecanoyl-CoA -> Coenzyme A + proton + 1,2-dianteisopentadecanoyl-sn-glycerol 3-phosphate (12-methyl-tetradecanoyl, anteiso-C15) | cytosol | 2.3.1.51 | WWA_RS15750 | -
anteisopentadecanoyl-phosphatidate cytidylyltransferase | CTP + proton + 1,2-dianteisopentadecanoyl-sn-glycerol 3-phosphate (12-methyl-tetradecanoyl, anteiso-C15) -> CDP-1,2-dianteisopentadecanoylglycerol (12-methyl-tetradecanoyl, anteiso-C15) + Diphosphate | cytosol | 2.7.7.41 | WWA_RS13110 | -
anteisopentadecanoyl-CDPdiacylglycerolsn-glycerol-3-phosphate 3-phosphatidyltransferase | CDP-1,2-dianteisopentadecanoylglycerol (12-methyl-tetradecanoyl, anteiso-C15) + Glycerol 3-phosphate -> CMP + proton + Phosphatidylglycerophosphate (12-methyl-tetradecanoyl, anteiso-C15) | cytosol | 2.7.8.5 | WWA_RS13220 | -
anteisoheptadecanoyl-glycerol-3-phosphate O-acyltransferase | fa12coa,Anteiso-C17:0 CoA Anteisoheptadecanoyl-CoA + Glycerol 3-phosphate -> 1-anteisoheptadecanoyl-sn-glycerol 3-phosphate (14-methyl-hexadecanoyl, anteiso-C17) + Coenzyme A | cytosol | 2.3.1.15 | WWA_RS13685 and WWA_RS12940 | -
anteisoheptadecanoyl-1-acylglycerol-3-phosphate O-acyltransferase | 1-anteisoheptadecanoyl-sn-glycerol 3-phosphate (14-methyl-hexadecanoyl, anteiso-C17) + fa12coa,Anteiso-C17:0 CoA Anteisoheptadecanoyl-CoA -> Coenzyme A + 1,2-dianteisoheptadecanoyl-sn-glycerol 3-phosphate (14-methyl-hexadecanoyl, anteiso-C17) | cytosol | 2.3.1.51 | WWA_RS15750 | -
anteisoheptadecanoyl-phosphatidate cytidylyltransferase | CTP + proton + 1,2-dianteisoheptadecanoyl-sn-glycerol 3-phosphate (14-methyl-hexadecanoyl, anteiso-C17) -> CDP-1,2-dianteisoheptadecanoylglycerol (14-methyl-hexadecanoyl, anteiso-C17) + Diphosphate | cytosol | 2.7.7.41 | WWA_RS13110 | -
anteisoheptadecanoyl-CDPdiacylglycerolsn-glycerol-3-phosphate 3-phosphatidyltransferase | CDP-1,2-dianteisoheptadecanoylglycerol (14-methyl-hexadecanoyl, anteiso-C17) + Glycerol 3-phosphate -> CMP + proton + Phosphatidylglycerophosphate (14-methyl-hexadecanoyl, anteiso-C17) | cytosol | 2.7.8.5 | WWA_RS13220 | -
anteisoheptadecanoyl-Phosphatidylglycerophosphate phosphohydrolase | Water + Phosphatidylglycerophosphate (14-methyl-hexadecanoyl, anteiso-C17) -> Phosphatidylglycerol (14-methyl-hexadecanoyl, anteiso-C17) + hydrogenphosphate | cytosol | 3.1.3.27 | - | -
anteisoheptadecanoyl-CDPdiacylglycerol-serine O-phosphatidyltransferase | CDP-1,2-dianteisoheptadecanoylglycerol (14-methyl-hexadecanoyl, anteiso-C17) + L-serine -> CMP + proton + Phosphatidylserine (14-methyl-hexadecanoyl, anteiso-C17) | cytosol | 2.7.8.8 | - | -
anteisoheptadecanoyl-phosphatidylserine decarboxylase | proton + Phosphatidylserine (14-methyl-hexadecanoyl, anteiso-C17) -> Carbon dioxide + Phosphatidylethanolamine (14-methyl-hexadecanoyl, anteiso-C17) | cytosol | 4.1.1.65 | - | -
anteisoheptadecanoyl-phosphatidic acid phosphatase | Water + 1,2-dianteisoheptadecanoyl-sn-glycerol 3-phosphate (14-methyl-hexadecanoyl, anteiso-C17) -> 1,2-Dianteisoheptadecanoyl-sn-glycerol + hydrogenphosphate | cytosol | 3.1.3.4 | - | -
anteisoheptadecanoyl-UDP-glucosyltransferase (monoglucosyl) | 1,2-Dianteisoheptadecanoyl-sn-glycerol + UDPglucose <-> proton + Monoglucosyl-1,2 dianteisoheptadecanoylglycerol + UDP | cytosol | - | WWA_RS11600 | -
anteisoheptadecanoyl-UDP-glucosyltransferase (diglucosyl) | Monoglucosyl-1,2 dianteisoheptadecanoylglycerol + UDPglucose <-> Diglucosyl-1,2 dianteisoheptadecanoylglycerol + proton + UDP | cytosol | - | WWA_RS11600 | -
anteisoheptadecanoyl-Diacylglycerol kinase | 1,2-Dianteisoheptadecanoyl-sn-glycerol + ATP -> ADP + proton + 1,2-dianteisoheptadecanoyl-sn-glycerol 3-phosphate (14-methyl-hexadecanoyl, anteiso-C17) | cytosol | 2.7.1.107 | WWA_RS15030 | -
isotetradecanoyl-glycerol-3-phosphate O-acyltransferase | Glycerol 3-phosphate + proton + fa1coa,Iso-C14:0 CoA Isotetradecanoyl-CoA -> 1-isotetradecanoyl-sn-glycerol 3-phosphate (12-methyl-tridecanoyl, iso-C14) + Coenzyme A | cytosol | 2.3.1.15 | WWA_RS12940 and WWA_RS13685 | -
isotetradecanoyl-1-acylglycerol-3-phosphate O-acyltransferase | 1-isotetradecanoyl-sn-glycerol 3-phosphate (12-methyl-tridecanoyl, iso-C14) + fa1coa,Iso-C14:0 CoA Isotetradecanoyl-CoA -> Coenzyme A + proton + 1,2-diisotetradecanoyl-sn-glycerol 3-phosphate (12-methyl-tridecanoyl, iso-C14) | cytosol | 2.3.1.51 | WWA_RS15750 | -
isotetradecanoyl-phosphatidate cytidylyltransferase | CTP + proton + 1,2-diisotetradecanoyl-sn-glycerol 3-phosphate (12-methyl-tridecanoyl, iso-C14) -> CDP-1,2-diisotetradecanoylglycerol (12-methyl-tridecanoyl, iso-C14) + Diphosphate | cytosol | 2.7.7.41 | WWA_RS13110 | -
isotetradecanoyl-CDPdiacylglycerolsn-glycerol-3-phosphate 3-phosphatidyltransferase | CDP-1,2-diisotetradecanoylglycerol (12-methyl-tridecanoyl, iso-C14) + Glycerol 3-phosphate -> CMP + proton + Phosphatidylglycerophosphate (12-methyltridecanoyl, iso-C14) | cytosol | 2.7.8.5 | WWA_RS13220 | -
isopentadecanoyl-glycerol-3-phosphate O-acyltransferase | Glycerol 3-phosphate + proton + fa3coa,Iso-C15:0 CoA Isopentadecanoyl-CoA -> 1-isopentadecanoyl-sn-glycerol 3-phosphate (13-methyl-tetradecanoyl, iso-C15) + Coenzyme A | cytosol | 2.3.1.15 | WWA_RS13685 and WWA_RS12940 | -
isopentadecanoyl-1-acylglycerol-3-phosphate O-acyltransferase | 1-isopentadecanoyl-sn-glycerol 3-phosphate (13-methyl-tetradecanoyl, iso-C15) + fa3coa,Iso-C15:0 CoA Isopentadecanoyl-CoA -> Coenzyme A + proton + 1,2-diisopentadecanoyl-sn-glycerol 3-phosphate (13-methyl-tetradecanoyl, iso-C15) | cytosol | 2.3.1.51 | WWA_RS15750 | -
isopentadecanoyl-phosphatidate cytidylyltransferase | CTP + proton + 1,2-diisopentadecanoyl-sn-glycerol 3-phosphate (13-methyl-tetradecanoyl, iso-C15) -> CDP-1,2-diisopentadecanoylglycerol (13-methyl-tetradecanoyl, iso-C15) + Diphosphate | cytosol | 2.7.7.41 | WWA_RS13110 | -
isopentadecanoyl-CDPdiacylglycerolsn-glycerol-3-phosphate 3-phosphatidyltransferase | CDP-1,2-diisopentadecanoylglycerol (13-methyl-tetradecanoyl, iso-C15) + Glycerol 3-phosphate -> CMP + proton + Phosphatidylglycerophosphate (13-methyltetradecanoyl, iso-C15) | cytosol | 2.7.8.5 | WWA_RS13220 | -
isohexadecanoyl-glycerol-3-phosphate O-acyltransferase | Glycerol 3-phosphate + proton + fa6coa,Iso-C16:0 CoA Isohexadecanoyl-CoA -> 1-isohexadecanoyl-sn-glycerol 3-phosphate (14-methyl-pentadecanoyl, iso-C16) + Coenzyme A | cytosol | 2.3.1.15 | WWA_RS13685 and WWA_RS12940 | -
isohexadecanoyl-1-acylglycerol-3-phosphate O-acyltransferase | 1-isohexadecanoyl-sn-glycerol 3-phosphate (14-methyl-pentadecanoyl, iso-C16) + fa6coa,Iso-C16:0 CoA Isohexadecanoyl-CoA -> Coenzyme A + proton + 1,2-diisohexadecanoyl-sn-glycerol 3-phosphate (14-methyl-pentadecanoyl, iso-C16) | cytosol | 2.3.1.51 | WWA_RS15750 | -
isohexadecanoyl-phosphatidate cytidylyltransferase | CTP + proton + 1,2-diisohexadecanoyl-sn-glycerol 3-phosphate (14-methyl-pentadecanoyl, iso-C16) -> CDP-1,2-diisohexadecanoylglycerol (14-methyl-pentadecanoyl, iso-C16) + Diphosphate | cytosol | 2.7.7.41 | WWA_RS13110 | -
isohexadecanoyl-CDPdiacylglycerolsn-glycerol-3-phosphate 3-phosphatidyltransferase | CDP-1,2-diisohexadecanoylglycerol (14-methyl-pentadecanoyl, iso-C16) + Glycerol 3-phosphate -> CMP + proton + Phosphatidylglycerophosphate (14-methylpentadecanoyl, iso-C16) | cytosol | 2.7.8.5 | WWA_RS13220 | -
isoheptadecanoyl-glycerol-3-phosphate O-acyltransferase | Glycerol 3-phosphate + fa11coa, Iso-C17:0 CoA Isoheptadecanoyl-CoA -> 1-isoheptadecanoyl-sn-glycerol 3-phosphate (15-methyl-hexadecanoyl, iso-C17) + Coenzyme A | cytosol | 2.3.1.15 | WWA_RS12940 and WWA_RS13685 | -
isoheptadecanoyl-1-acylglycerol-3-phosphate O-acyltransferase | 1-isoheptadecanoyl-sn-glycerol 3-phosphate (15-methyl-hexadecanoyl, iso-C17) + fa11coa, Iso-C17:0 CoA Isoheptadecanoyl-CoA -> Coenzyme A + 1,2-diisoheptadecanoyl-sn-glycerol 3-phosphate (15-methyl-hexadecanoyl, iso-C17) | cytosol | 2.3.1.51 | WWA_RS15750 | -
isoheptadecanoyl-phosphatidate cytidylyltransferase | CTP + proton + 1,2-diisoheptadecanoyl-sn-glycerol 3-phosphate (15-methyl-hexadecanoyl, iso-C17) -> CDP-1,2-diisoheptadecanoylglycerol (15-methyl-hexadecanoyl, iso-C17) + Diphosphate | cytosol | 2.7.7.41 | WWA_RS13110 | -
isoheptadecanoyl-CDPdiacylglycerolsn-glycerol-3-phosphate 3-phosphatidyltransferase | CDP-1,2-diisoheptadecanoylglycerol (15-methyl-hexadecanoyl, iso-C17) + Glycerol 3-phosphate -> CMP + proton + Phosphatidylglycerophosphate (15-methyl-hexadecanoyl, iso-C17) | cytosol | 2.7.8.5 | WWA_RS13220 | -
isoheptadecanoyl-Phosphatidylglycerophosphate phosphohydrolase | Water + Phosphatidylglycerophosphate (15-methyl-hexadecanoyl, iso-C17) -> Phosphatidylglycerol (15-methyl-hexadecanoyl, iso-C17) + hydrogenphosphate | cytosol | 3.1.3.27 | - | -
isoheptadecanoyl-CDPdiacylglycerol-serine O-phosphatidyltransferase | CDP-1,2-diisoheptadecanoylglycerol (15-methyl-hexadecanoyl, iso-C17) + L-serine -> CMP + proton + Phosphatidylserine (15-methyl-hexadecanoyl, iso-C17) | cytosol | 2.7.8.8 | - | -
isoheptadecanoyl-phosphatidylserine decarboxylase | proton + Phosphatidylserine (15-methyl-hexadecanoyl, iso-C17) -> Carbon dioxide + Phosphatidylethanolamine (15-methyl-hexadecanoyl, iso-C17) | cytosol | 4.1.1.65 | - | -
isoheptadecanoyl-phosphatidic acid phosphatase | Water + 1,2-diisoheptadecanoyl-sn-glycerol 3-phosphate (15-methyl-hexadecanoyl, iso-C17) -> 1,2-Diisoheptadecanoyl-sn-glycerol + hydrogenphosphate | cytosol | 3.1.3.4 | - | -
isoheptadecanoyl-Diacylglycerol kinase | 1,2-Diisoheptadecanoyl-sn-glycerol + ATP -> ADP + proton + 1,2-diisoheptadecanoyl-sn-glycerol 3-phosphate (15-methyl-hexadecanoyl, iso-C17) | cytosol | 2.7.1.107 | WWA_RS15030 | -
glycerol-3-phosphate cytidylyltransferase | CTP + Glycerol 3-phosphate + proton -> CDPglycerol + Diphosphate | cytosol | 2.7.7.39 | WWA_RS10130 | -
Glycerol-3-Phosphate Dehydrogenase (NAD) | Glycerol 3-phosphate + Nicotinamide adenine dinucleotide <-> Dihydroxyacetone phosphate + proton + Nicotinamide adenine dinucleotide - reduced | cytosol | 1.1.1.94 | WWA_RS14270 | -
Alkaline Phosphatase | Dihydroxyacetone phosphate + Water -> glycerone + hydrogenphosphate | cytosol | 3.1.3.1 | WWA_RS06510 | -
glycerol-3-phosphate dehydrogenase (NADP) | Glycerol 3-phosphate + Nicotinamide adenine dinucleotide phosphate -> Dihydroxyacetone phosphate + proton + Nicotinamide adenine dinucleotide phosphate - reduced | cytosol | 1.1.1.94 | WWA_RS14270 | -
glycerol-3-phosphate dehydrogenase (ubiquinone-8) | Glycerol 3-phosphate + Ubiquinone-8 -> Dihydroxyacetone phosphate + Ubiquinol-8 | cytosol | 1.1.99.5 | WWA_RS13305 | -
glycerol-3-phosphate dehydrogenase (menaquinone-8) | Glycerol 3-phosphate + Menaquinone 8 -> Dihydroxyacetone phosphate + Menaquinol 8 | cytosol | 1.1.99.5 | WWA_RS13305 | -
glycerol-3-phosphate dehydrogenase (demethylmenaquinone-8) | 2-Demethylmenaquinone 8 + Glycerol 3-phosphate -> 2-Demethylmenaquinol 8 + Dihydroxyacetone phosphate | cytosol | 1.1.99.5 | WWA_RS13305 | -
glycerol 3 phosphate dehydrogenase FAD irreversible | Flavin adenine dinucleotide oxidized + Glycerol 3-phosphate -> Dihydroxyacetone phosphate + Flavin adenine dinucleotide reduced | cytosol | - | WWA_RS13305 | -
Phosphatidylserine syntase (n-C18:0) | CDP-1,2-dioctadecanoylglycerol + L-serine -> CMP + proton + phosphatidylserine (dioctadecanoyl, n-C18:0) | cytosol | 2.7.8.8 | - | -
Phosphatidylserine decarboxylase (n-C18:0) | proton + phosphatidylserine (dioctadecanoyl, n-C18:0) -> Carbon dioxide + phosphatidylethanolamine (dioctadecanoyl, n-C18:0) | cytosol | 4.1.1.65 | - | -
anteisopentadecanoyl-UDP-glucosyltransferase (monoglucosyl) | 1,2-Dianteisopentadecanoyl-sn-glycerol + UDPglucose <-> proton + Monoglucosyl-1,2 dianteisopentadecanoylglycerol + UDP | cytosol | - | WWA_RS11600 | -
anteisopentadecanoyl-UDP-glucosyltransferase (diglucosyl) | Monoglucosyl-1,2 dianteisopentadecanoylglycerol + UDPglucose <-> Diglucosyl-1,2 dianteisopentadecanoylglycerol + proton + UDP | cytosol | - | WWA_RS11600 | -
apolipoprotein N acyl transferase | Acetyl-CoA + Water + 2,3,4,5-Tetrahydrodipicolinate <-> N Acetyl L 2 amino 6 oxopimelate + Coenzyme A | cytosol | 2.3.1.- | 1169268.3.1529.peg | -
6-carboxyhexanoate-CoA ligase | ATP + Coenzyme A + Pimelate -> AMP + Pimeloyl-CoA + Diphosphate | cytosol | 6.2.1.14 | - | -
diacylglycerol kinase (n-C12:0) | 1,2-Diacyl-sn-glycerol (didodecanoyl, n-C12:0) + ATP -> ADP + proton + 1,2-didodecanoyl-sn-glycerol 3-phosphate | cytosol | 2.7.1.107 | WWA_RS15030 | -
diacylglycerol kinase (n-C14:0) | 1,2-Diacyl-sn-glycerol (ditetradecanoyl, n-C14:0) + ATP -> ADP + proton + 1,2-ditetradecanoyl-sn-glycerol 3-phosphate | cytosol | 2.7.1.107 | WWA_RS15030 | -
diacylglycerol kinase (n-C14:1) | 1,2-Diacyl-sn-glycerol (ditetradec-7-enoyl, n-C14:1) + ATP -> ADP + proton + 1,2-ditetradec-7-enoyl-sn-glycerol 3-phosphate | cytosol | 2.7.1.107 | WWA_RS15030 | -
diacylglycerol kinase (n-C16:0) | 1,2-Diacyl-sn-glycerol (dihexadecanoyl, n-C16:0) + ATP -> ADP + proton + 1,2-dihexadecanoyl-sn-glycerol 3-phosphate | cytosol | 2.7.1.107 | WWA_RS15030 | -
diacylglycerol kinase (n-C16:1) | 1,2-Diacyl-sn-glycerol (dihexadec-9-enoyl, n-C16:1) + ATP -> ADP + proton + 1,2-dihexadec-9-enoyl-sn-glycerol 3-phosphate | cytosol | 2.7.1.107 | WWA_RS15030 | -
diacylglycerol kinase (n-C18:1) | 1,2-Diacyl-sn-glycerol (dioctadec-11-enoyl, n-C18:1) + ATP -> ADP + proton + 1,2-dioctadec-11-enoyl-sn-glycerol 3-phosphate | cytosol | 2.7.1.107 | WWA_RS15030 | -
Glycerophosphodiester Phosphodiesterase (Glycerophosphocholine) | sn-Glycero-3-phosphocholine + Water -> Choline + Glycerol 3-phosphate + proton | cytosol | 3.1.4.2, 3.1.4.46 | (WWA_RS12120 or WWA_RS07120) or (WWA_RS11325 or WWA_RS15720 or WWA_RS07920) | -
anteisopentadecanoyl-Diacylglycerol kinase | 1,2-Dianteisopentadecanoyl-sn-glycerol + ATP -> ADP + proton + 1,2-dianteisopentadecanoyl-sn-glycerol 3-phosphate (12-methyl-tetradecanoyl, anteiso-C15) | cytosol | 2.7.1.107 | WWA_RS15030 | -
isohexadecanoyl-Diacylglycerol kinase | 1,2-Diisohexadecanoyl-sn-glycerol + ATP -> ADP + proton + 1,2-diisohexadecanoyl-sn-glycerol 3-phosphate (14-methyl-pentadecanoyl, iso-C16) | cytosol | 2.7.1.107 | WWA_RS15030 | -
isopentadecanoyl-Diacylglycerol kinase | 1,2-Diisopentadecanoyl-sn-glycerol + ATP -> ADP + proton + 1,2-diisopentadecanoyl-sn-glycerol 3-phosphate (13-methyl-tetradecanoyl, iso-C15) | cytosol | 2.7.1.107 | WWA_RS15030 | -
isotetradecanoyl-Diacylglycerol kinase | 1,2-Diisotetradecanoyl-sn-glycerol + ATP -> ADP + proton + 1,2-diisotetradecanoyl-sn-glycerol 3-phosphate (12-methyl-tridecanoyl, iso-C14) | cytosol | 2.7.1.107 | WWA_RS15030 | -
Lysophospholipase L1 (2-acylglycerophosphoethanolamine, n-C12:0) | 1-Acyl-sn-glycero-3-phosphoethanolamine (n-C12:0) + Water -> laurate + sn-Glycero-3-phosphoethanolamine + proton | cytosol | 3.1.1.5 | WWA_RS13310 or WWA_RS15945 | -
Glycerophosphodiester phosphodiesterase (Glycerophosphoethanolamine) | sn-Glycero-3-phosphoethanolamine + Water -> Ethanolamine + Glycerol 3-phosphate + proton | cytosol | 3.1.4.46 | (WWA_RS12120 or WWA_RS07120) or (WWA_RS07920 or WWA_RS15720 or WWA_RS11325) | -
Lysophospholipase L1 (2-acylglycerophosphoethanolamine, n-C14:0) | 1-Acyl-sn-glycero-3-phosphoethanolamine (n-C14:0) + Water -> sn-Glycero-3-phosphoethanolamine + proton + tetradecanoate (n-C14:0) | cytosol | 3.1.1.5 | WWA_RS13310 or WWA_RS15945 | -
Lysophospholipase L1 (2-acylglycerophosphoethanolamine, n-C14:1) | 1-Acyl-sn-glycero-3-phosphoethanolamine (n-C14:1) + Water -> sn-Glycero-3-phosphoethanolamine + proton + tetradecenoate (n-C14:1) | cytosol | 3.1.1.5 | WWA_RS13310 or WWA_RS15945 | -
Lysophospholipase L1 (2-acylglycerophosphoethanolamine, n-C16:0) | 1-Acyl-sn-glycero-3-phosphoethanolamine (n-C16:0) + Water -> sn-Glycero-3-phosphoethanolamine + proton + Hexadecanoate (n-C16:0) | cytosol | 3.1.1.5 | WWA_RS15945 or WWA_RS13310 | -
Lysophospholipase L1 (2-acylglycerophosphoethanolamine, n-C16:1) | 1-Acyl-sn-glycero-3-phosphoethanolamine (n-C16:1) + Water -> sn-Glycero-3-phosphoethanolamine + proton + Hexadecenoate (n-C16:1) | cytosol | 3.1.1.5 | WWA_RS13310 or WWA_RS15945 | -
Lysophospholipase L1 (2-acylglycerophosphoethanolamine, n-C18:0) | 1-Acyl-sn-glycero-3-phosphoethanolamine (n-C18:0) + Water -> sn-Glycero-3-phosphoethanolamine + proton + octadecanoate (n-C18:0) | cytosol | 3.1.1.5 | WWA_RS15945 or WWA_RS13310 | -
Lysophospholipase L1 (2-acylglycerophosphoethanolamine, n-C18:1) | 1-Acyl-sn-glycero-3-phosphoethanolamine (n-C18:1) + Water -> sn-Glycero-3-phosphoethanolamine + proton + octadecenoate (n-C18:1) | cytosol | 3.1.1.5 | WWA_RS15945 or WWA_RS13310 | -
Lysophospholipase L1 (2-acylglycerophosphoglycerol, n-C12:0) | 1-Acyl-sn-glycero-3-phosphoglycerol (n-C12:0) + Water -> laurate + Glycerophosphoglycerol + proton | cytosol | 3.1.1.5 | WWA_RS15945 or WWA_RS13310 | -
Glycerophosphodiester phosphodiesterase (Glycerophosphoglycerol) | Glycerophosphoglycerol + Water -> Glycerol 3-phosphate + Glycerol + proton | cytosol | 3.1.4.46 | (WWA_RS07120 or WWA_RS12120) or (WWA_RS07920 or WWA_RS15720 or WWA_RS11325) | -
Lysophospholipase L1 (2-acylglycerophosphoglycerol, n-C14:0) | 1-Acyl-sn-glycero-3-phosphoglycerol (n-C14:0) + Water -> Glycerophosphoglycerol + proton + tetradecanoate (n-C14:0) | cytosol | 3.1.1.5 | WWA_RS15945 or WWA_RS13310 | -
Lysophospholipase L1 (2-acylglycerophosphoglycerol, n-C14:1) | 1-Acyl-sn-glycero-3-phosphoglycerol (n-C14:1) + Water -> Glycerophosphoglycerol + proton + tetradecenoate (n-C14:1) | cytosol | 3.1.1.5 | WWA_RS13310 or WWA_RS15945 | -
Lysophospholipase L1 (2-acylglycerophosphoglycerol, n-C16:0) | 1-Acyl-sn-glycero-3-phosphoglycerol (n-C16:0) + Water -> Glycerophosphoglycerol + proton + Hexadecanoate (n-C16:0) | cytosol | 3.1.1.5 | WWA_RS13310 or WWA_RS15945 | -
Lysophospholipase L1 (2-acylglycerophosphoglycerol, n-C16:1) | 1-Acyl-sn-glycero-3-phosphoglycerol (n-C16:1) + Water -> Glycerophosphoglycerol + proton + Hexadecenoate (n-C16:1) | cytosol | 3.1.1.5 | WWA_RS15945 or WWA_RS13310 | -
Lysophospholipase L1 (2-acylglycerophosphoglycerol, n-C18:0) | 1-Acyl-sn-glycero-3-phosphoglycerol (n-C18:0) + Water -> Glycerophosphoglycerol + proton + octadecanoate (n-C18:0) | cytosol | 3.1.1.5 | WWA_RS13310 or WWA_RS15945 | -
Lysophospholipase L1 (2-acylglycerophosphoglycerol, n-C18:1) | 1-Acyl-sn-glycero-3-phosphoglycerol (n-C18:1) + Water -> Glycerophosphoglycerol + proton + octadecenoate (n-C18:1) | cytosol | 3.1.1.5 | WWA_RS13310 or WWA_RS15945 | -
Lysophospholipase L2 (2-acylglycerophosphotidate, n-C12:0) | 2-dodecanoyl-sn-glycerol 3-phosphate + Water -> laurate + Glycerol 3-phosphate + 2 proton | cytosol | 3.1.1.5 | WWA_RS15945 or WWA_RS13310 | -
Lysophospholipase L2 (2-acylglycerophosphotidate, n-C14:0) | 2-tetradecanoyl-sn-glycerol 3-phosphate + Water -> Glycerol 3-phosphate + 2 proton + tetradecanoate (n-C14:0) | cytosol | 3.1.1.5 | WWA_RS13310 or WWA_RS15945 | -
Lysophospholipase L2 (2-acylglycerophosphotidate, n-C14:1) | 2-tetradec-7-enoyl-sn-glycerol 3-phosphate + Water -> Glycerol 3-phosphate + 2 proton + tetradecenoate (n-C14:1) | cytosol | 3.1.1.5 | WWA_RS13310 or WWA_RS15945 | -
Lysophospholipase L2 (2-acylglycerophosphotidate, n-C16:0) | 2-hexadecanoyl-sn-glycerol 3-phosphate + Water -> Glycerol 3-phosphate + 2 proton + Hexadecanoate (n-C16:0) | cytosol | 3.1.1.5 | WWA_RS13310 or WWA_RS15945 | -
Lysophospholipase L2 (2-acylglycerophosphotidate, n-C16:1) | 2-hexadec-9-enoyl-sn-glycerol 3-phosphate + Water -> Glycerol 3-phosphate + 2 proton + Hexadecenoate (n-C16:1) | cytosol | 3.1.1.5 | WWA_RS13310 or WWA_RS15945 | -
Lysophospholipase L2 (2-acylglycerophosphotidate, n-C18:0) | 2-octadecanoyl-sn-glycerol 3-phosphate + Water -> Glycerol 3-phosphate + 2 proton + octadecanoate (n-C18:0) | cytosol | 3.1.1.5 | WWA_RS13310 or WWA_RS15945 | -
Lysophospholipase L2 (2-acylglycerophosphotidate, n-C18:1) | 2-octadec-11-enoyl-sn-glycerol 3-phosphate + Water -> Glycerol 3-phosphate + 2 proton + octadecenoate (n-C18:1) | cytosol | 3.1.1.5 | WWA_RS13310 or WWA_RS15945 | -
Lysophospholipase L2 (2-acylglycerophosphoethanolamine, n-C12:0) | 2-Acyl-sn-glycero-3-phosphoethanolamine (n-C12:0) + Water -> laurate + sn-Glycero-3-phosphoethanolamine + proton | cytosol | 3.1.1.5 | WWA_RS13310 or WWA_RS15945 | -
Lysophospholipase L2 (2-acylglycerophosphoethanolamine, n-C14:0) | 2-Acyl-sn-glycero-3-phosphoethanolamine (n-C14:0) + Water -> sn-Glycero-3-phosphoethanolamine + proton + tetradecanoate (n-C14:0) | cytosol | 3.1.1.5 | WWA_RS15945 or WWA_RS13310 | -
Lysophospholipase L2 (2-acylglycerophosphoethanolamine, n-C14:1) | 2-Acyl-sn-glycero-3-phosphoethanolamine (n-C14:1) + Water -> sn-Glycero-3-phosphoethanolamine + proton + tetradecenoate (n-C14:1) | cytosol | 3.1.1.5 | WWA_RS15945 or WWA_RS13310 | -
Lysophospholipase L2 (2-acylglycerophosphoethanolamine, n-C16:0) | 2-Acyl-sn-glycero-3-phosphoethanolamine (n-C16:0) + Water -> sn-Glycero-3-phosphoethanolamine + proton + Hexadecanoate (n-C16:0) | cytosol | 3.1.1.5 | WWA_RS13310 or WWA_RS15945 | -
Lysophospholipase L2 (2-acylglycerophosphoethanolamine, n-C16:1) | 2-Acyl-sn-glycero-3-phosphoethanolamine (n-C16:1) + Water -> sn-Glycero-3-phosphoethanolamine + proton + Hexadecenoate (n-C16:1) | cytosol | 3.1.1.5 | WWA_RS13310 or WWA_RS15945 | -
Lysophospholipase L2 (2-acylglycerophosphoethanolamine, n-C18:0) | 2-Acyl-sn-glycero-3-phosphoethanolamine (n-C18:0) + Water -> sn-Glycero-3-phosphoethanolamine + proton + octadecanoate (n-C18:0) | cytosol | 3.1.1.5 | WWA_RS15945 or WWA_RS13310 | -
Lysophospholipase L2 (2-acylglycerophosphoethanolamine, n-C18:1) | 2-Acyl-sn-glycero-3-phosphoethanolamine (n-C18:1) + Water -> sn-Glycero-3-phosphoethanolamine + proton + octadecenoate (n-C18:1) | cytosol | 3.1.1.5 | WWA_RS13310 or WWA_RS15945 | -
Lysophospholipase L2 (2-acylglycerophosphoglycerol, n-C12:0) | 2-Acyl-sn-glycero-3-phosphoglycerol (n-C12:0) + Water -> laurate + Glycerophosphoglycerol + proton | cytosol | 3.1.1.5 | WWA_RS15945 or WWA_RS13310 | -
Lysophospholipase L2 (2-acylglycerophosphoglycerol, n-C14:0) | 2-Acyl-sn-glycero-3-phosphoglycerol (n-C14:0) + Water -> Glycerophosphoglycerol + proton + tetradecanoate (n-C14:0) | cytosol | 3.1.1.5 | WWA_RS15945 or WWA_RS13310 | -
Lysophospholipase L2 (2-acylglycerophosphoglycerol, n-C14:1) | 2-Acyl-sn-glycero-3-phosphoglycerol (n-C14:1) + Water -> Glycerophosphoglycerol + proton + tetradecenoate (n-C14:1) | cytosol | 3.1.1.5 | WWA_RS13310 or WWA_RS15945 | -
Lysophospholipase L2 (2-acylglycerophosphoglycerol, n-C16:0) | 2-Acyl-sn-glycero-3-phosphoglycerol (n-C16:0) + Water -> Glycerophosphoglycerol + proton + Hexadecanoate (n-C16:0) | cytosol | 3.1.1.5 | WWA_RS15945 or WWA_RS13310 | -
Lysophospholipase L2 (2-acylglycerophosphoglycerol, n-C16:1) | 2-Acyl-sn-glycero-3-phosphoglycerol (n-C16:1) + Water -> Glycerophosphoglycerol + proton + Hexadecenoate (n-C16:1) | cytosol | 3.1.1.5 | WWA_RS13310 or WWA_RS15945 | -
Lysophospholipase L2 (2-acylglycerophosphoglycerol, n-C18:0) | 2-Acyl-sn-glycero-3-phosphoglycerol (n-C18:0) + Water -> Glycerophosphoglycerol + proton + octadecanoate (n-C18:0) | cytosol | 3.1.1.5 | WWA_RS13310 or WWA_RS15945 | -
Lysophospholipase L2 (2-acylglycerophosphoglycerol, n-C18:1) | 2-Acyl-sn-glycero-3-phosphoglycerol (n-C18:1) + Water -> Glycerophosphoglycerol + proton + octadecenoate (n-C18:1) | cytosol | 3.1.1.5 | WWA_RS13310 or WWA_RS15945 | -

Genes: WWA_RS12945, WWA_RS15750, WWA_RS11600, WWA_RS06510, 1169268.3.1529.peg, WWA_RS17705, WWA_RS13515, WWA_RS15030, WWA_RS13110, WWA_RS13685, WWA_RS12940, WWA_RS10130, WWA_RS14270, WWA_RS13305, WWA_RS13300, WWA_RS12120, WWA_RS07120, WWA_RS11325, WWA_RS15720, WWA_RS07920, WWA_RS15945, WWA_RS13310, WWA_RS13220